Taurine and hypotaurine metabolism in Aliarcobacter butzleri RM4018
Subsystem of 367737.6 (emmamglass/PATHGENN), a genome-scale metabolic model of Aliarcobacter butzleri RM4018. It holds 3 reactions and 5 genes.
The model file names no subsystems; reactions are grouped by the subsystem or pathway that their identifiers have in BiGG, VMH, KEGG or MetaCyc, so a group may be only a fragment of its pathway.
Gene identifiers with a prefix, such as abu:Abu_0493, appear to be sequence matches in KEGG and can belong to other species.

reaction | equation | compartment | EC | gene rule | PMID
Acetyl-Coa:Phosphate Acetyltransferase | Phosphate + Acetyl-CoA <-> CoA + Acetylphosphate | cytosol | 2.3.1.8 | abu:Abu_0493 | -
Acetate Kinase (Ec:2.7.2.1) | ATP + Acetate <-> ADP + Acetylphosphate | cytosol | 2.7.2.1, 2.7.2.15 | abu:Abu_0496 or abu:Abu_0492 or abu:Abu_0494 | -
(5-L-Glutamyl)-Peptide:Taurine 5-Glutamyltransferase | Taurine + (5-L-Glutamyl)-peptide <-> 5-Glutamyl-taurine + Peptide | cytosol | 2.3.2.2 | aci:ACIAD0485 | -

Genes: abu:Abu_0493, abu:Abu_0496, abu:Abu_0492, abu:Abu_0494, aci:ACIAD0485